PORPHYRIN METABOLISM in an organism or community that the file does not name
Subsystem of Reduced_model_CF_ZeLa_P8_Bio147 (LewisLabUCSD/iCHO3K), a genome-scale metabolic model of an organism or community that the file does not name. It holds 13 reactions and 14 genes.

1. 5-Aminolevulinate mitochondrial transport (5AOPtm)
   5-amino-4-oxopentanoate [cytosol] <-> 5-amino-4-oxopentanoate [mitochondrion]
   Genes: Slc25a38

2. Fe(III) reduction (ascorbate) (FE3R2e)
   l-ascorbate + 2 iron (fe3+) -> 2 H+ + dehydroascorbate + 2 iron (fe2+)  (extracellular space)
   Genes: LOC100767807

3. Heme oxygenase 1 (HOXG), EC 1.14.99.3
   5 H+ + 3 o2 + 3 NADPH + protoheme c34h30fen4o4 -> 3 h2o + 3 NADP+ + carbon monoxide + biliverdin cytosol + iron (fe2+)  (cytosol)
   Genes: Hmox1 or Hmox2

4. Nad(p)h biliverdin reductase (BILIRED), EC 1.3.1.24
   H+ + NADPH + biliverdin cytosol -> NADP+ + bilirubin cytosol  (cytosol)
   Genes: Blvrb or Blvra

5. Nadh biliverdin reductase (BILIRED2), EC 1.3.1.24
   H+ + NADH + biliverdin cytosol -> NAD+ + bilirubin cytosol  (cytosol)
   Genes: Blvrb or Blvra

6. porphobilinogen synthase (PPBNGS), EC 4.2.1.24
   2 5-amino-4-oxopentanoate -> H+ + 2 h2o + porphobilinogen  (cytosol)
   Genes: Alad

7. hydroxymethylbilane synthase (HMBS), EC 2.5.1.61, 4.3.1.8
   h2o + 4 porphobilinogen -> 4 ammonium + hydroxymethylbilane  (cytosol)
   Genes: Hmbs

8. uroporphyrinogen-III synthase (UPP3S), EC 4.2.1.75
   hydroxymethylbilane -> h2o + uroporphyrinogen iii  (cytosol)
   Genes: Uros

9. uroporphyrinogen decarboxylase (uroporphyrinogen III) (UPPDC1), EC 4.1.1.37
   4 H+ + uroporphyrinogen iii -> 4 co2 + coproporphyrinogen iii  (cytosol)
   Genes: Urod

10. coproporphyrinogen oxidase (O2 required) (CPPPGO), EC 1.3.3.3
   2 H+ + o2 + coproporphyrinogen iii -> 2 h2o + 2 co2 + protoporphyrinogen ix  (cytosol)
   Genes: Cpox

11. protoporphyrinogen IX mitochondrial transport (PPPG9tm)
   protoporphyrinogen ix [cytosol] <-> protoporphyrinogen ix [mitochondrion]
   Genes: Tmem14c

12. protoporphyrinogen oxidase, mitochondrial (PPPGOm), EC 1.3.3.4
   3 o2 + 2 protoporphyrinogen ix -> 6 h2o + 2 protoporphyrin  (mitochondrion)
   Genes: Ppox

13. Ferrochelatase, mitochondrial (FCLTm), EC 4.99.1.1
   iron (fe2+) + protoporphyrin -> 2 H+ + protoheme c34h30fen4o4  (mitochondrion)
   Genes: Fech